One subsystem of AGORA 1.03 Vibrio fluvialis I21563, a genome-scale metabolic model of Vibrio fluvialis I21563: 10 reactions and 25 genes.

1. 3, 4-Dihydroxyphenylethyleneglycol:NAD+ Oxidoreductase, EC 1.1.1.1
   3,4-Dihydroxymandelaldehyde + H+ + NADH ⇌ 3,4-Dihydroxyphenylethyleneglycol + NAD+  (cytosol)
   Genes: g.210315.CDS.3316 or g.210315.CDS.972 or g.210315.CDS.2446 or g.210315.CDS.2617

2. 3-Hydroxy-L-Tyrosine Carboxy-Lyase, EC 4.1.1.28
   L-dopa + H+ → CO2 + dopaminium(1+)  (cytosol)
   Genes: g.210315.CDS.123

3. 5 carboxymethyl 2 hydroxymuconate delta isomerase
   5-Carboxymethyl-2-hydroxymuconate ⇌ 5-Carboxy-2-oxohept-3-enedioate  (cytosol)
   Genes: g.210315.CDS.721

4. Methylamine:(acceptor) oxidoreductase (deaminating)
   Oxidized ferredoxin + H2O + methylammonium → formaldehyde + Reduced ferredoxin + Ammonium  (cytosol)
   Genes: ((g.210315.CDS.3887 or g.210315.CDS.3885)) or ((g.210315.CDS.3243))

5. prephenate dehydrogenase, EC 1.3.1.12
   NAD+ + Prephenate → 3-(4-hydroxyphenyl)pyruvate + CO2 + NADH  (cytosol)
   Genes: g.210315.CDS.1642

6. 4-Hydroxyphenylpyruvate:Oxygen Oxidoreductase, EC 1.13.11.27
   3-(4-hydroxyphenyl)pyruvate + O2 → CO2 + homogentisate  (cytosol)
   Genes: ((g.210315.CDS.3075 or g.210315.CDS.2755)) or ((g.210315.CDS.3075 or g.210315.CDS.2755))

7. Homogentisate:Oxygen 1, 2-Oxidoreductase (Decyclizing), EC 1.13.11.5
   homogentisate + O2 → 4-maleylacetoacetate + H+  (cytosol)
   Genes: g.210315.CDS.1975

8. Tyrosine Transaminase, EC 2.6.1.1, 2.6.1.5, 2.6.1.57
   2-Oxoglutarate + L-tyrosine ⇌ 3-(4-hydroxyphenyl)pyruvate + L-glutamate(1-)  (cytosol)
   Genes: ((g.210315.CDS.2299 or g.210315.CDS.547 or g.210315.CDS.3860 or g.210315.CDS.567 or g.210315.CDS.2976 or g.210315.CDS.2690 or g.210315.CDS.751 or g.210315.CDS.1995 or g.210315.CDS.3474)) or ((g.210315.CDS.3506)) or ((g.210315.CDS.1163 or g.210315.CDS.423))

9. PrephenateNADP+ oxidoreductase(decarboxylating), EC 1.3.1.13
   NADP+ + Prephenate → 3-(4-hydroxyphenyl)pyruvate + CO2 + NADPH  (cytosol)
   Genes: g.210315.CDS.1642

10. L-Tyrosine Carboxy-Lyase, EC 4.1.1.25, 4.1.1.28
   H+ + L-tyrosine → CO2 + tyraminium  (cytosol)
   Genes: g.210315.CDS.123

Subsystem: Tyrosine metabolism